EMBL GEMs Butyricicoccus pullicaecorum 1 2: Pentose phosphate pathway
Organism: Butyricicoccus pullicaecorum 1 2
12 reactions and 13 genes.
The model file names no subsystems; reactions are grouped by the subsystem or pathway that their identifiers have in BiGG, VMH, KEGG or MetaCyc, so a group may be only a fragment of its pathway.

reaction | equation | compartment | EC | gene rule | PMID
Glucose 6-phosphate dehydrogenase | D-Glucose 6-phosphate + NADP+ ⇌ 6-phospho-D-glucono-1,5-lactone + H+ + NADPH | cytosol | 1.1.1.49 | WP_016146866.1 | -
6-phosphogluconolactonase | 6-phospho-D-glucono-1,5-lactone + H2O → 6-Phospho-D-gluconate + H+ | cytosol | 3.1.1.31 | WP_016146868.1 | -
6-phosphogluconate dehydratase | 6-Phospho-D-gluconate → 2-Dehydro-3-deoxy-D-gluconate 6-phosphate + H2O | cytosol | 4.2.1.12 | WP_016149076.1 | -
2-dehydro-3-deoxy-phosphogluconate aldolase | 2-Dehydro-3-deoxy-D-gluconate 6-phosphate → Glyceraldehyde 3-phosphate + Pyruvate | cytosol | 4.1.2.55 | WP_016148507.1 or WP_016149235.1 | -
Transketolase | Alpha-D-Ribose 5-phosphate + D-Xylulose 5-phosphate ⇌ Glyceraldehyde 3-phosphate + Sedoheptulose 7-phosphate | cytosol | 2.2.1.1 | B5F17_RS07505 [WP_016147633_1] and B5F17_RS07510 [WP_016147634_1] | -
Transketolase | D-Erythrose 4-phosphate + D-Xylulose 5-phosphate ⇌ D-Fructose 6-phosphate + Glyceraldehyde 3-phosphate | cytosol | 2.2.1.1 | B5F17_RS07505 [WP_016147633_1] and B5F17_RS07510 [WP_016147634_1] | -
Phosphofructokinase (s7p) | ATP + Sedoheptulose 7-phosphate → ADP + H+ + Sedoheptulose 1,7-bisphosphate | cytosol | 2.7.1.11 | pfkA [WP_016146335_1] or WP_016149237.1 | -
Sedoheptulose-bisphosphatase | H2O + Sedoheptulose 1,7-bisphosphate → Phosphate + Sedoheptulose 7-phosphate | cytosol | 3.1.3.37 | - | -
Phosphogluconate dehydrogenase | 6-Phospho-D-gluconate + NADP+ → CO2 + NADPH + D-Ribulose 5-phosphate | cytosol | 1.1.1.44 | WP_016146867.1 | -
Ribulose 5-phosphate 3-epimerase | D-Ribulose 5-phosphate ⇌ D-Xylulose 5-phosphate | cytosol | 5.1.3.1 | WP_016147693.1 | -
Ribose-5-phosphate isomerase | Alpha-D-Ribose 5-phosphate ⇌ D-Ribulose 5-phosphate | cytosol | 5.3.1.6 | rpiB [WP_016149023_1] | -
Glucose 6 phosphate isomerase | D-Glucose 6-phosphate ⇌ Beta D glucose 6 phosphate | cytosol | 5.3.1.9 | WP_040332906.1 | -

Genes: WP_016148507.1, WP_016149235.1, WP_016149076.1, WP_016146866.1, WP_040332906.1, WP_016146867.1, pfkA, WP_016149237.1, WP_016146868.1, WP_016147693.1, rpiB, B5F17_RS07505, B5F17_RS07510